Cofactor and Prosthetic Group Biosynthesis in an organism or community that the file does not name
Subsystem of SRR9220006.asm1 (Gibbons-Lab/2021_microbiome_course_data), a genome-scale metabolic model of an organism or community that the file does not name. It holds 102 reactions and 71 genes.
The model file names no subsystems; reactions are grouped by the subsystem or pathway that their identifiers have in BiGG, VMH, KEGG or MetaCyc, so a group may be only a fragment of its pathway.

1. 4-amino-4-deoxychorismate synthase (ADCS), EC 2.6.1.85
   Chorismate + L-Glutamine -> 4-amino-4-deoxychorismate + L-Glutamate  (cytosol)
   Genes: k141_22_116 or k141_31_61 or (k141_22_116 and k141_31_61)

2. 4-aminobenzoate synthase (ADCL), EC 4.1.3.38
   4-amino-4-deoxychorismate -> 4-Aminobenzoate + H+ + Pyruvate  (cytosol)
   Genes: k141_10_98 or k141_31_61

3. Dihydropteroate synthase (DHPS2), EC 2.5.1.15
   4-Aminobenzoate + 6-hydroxymethyl-dihydropterin pyrophosphate -> Dihydropteroate + Diphosphate  (cytosol)
   Genes: k141_8_48

4. Dihydrofolate synthase (DHFS), EC 6.3.2.12, 6.3.2.17
   ATP + Dihydropteroate + L-Glutamate -> ADP + 7,8-Dihydrofolate + H+ + Phosphate  (cytosol)
   Genes: k141_33_145

5. Dihydrofolate reductase (DHFR), EC 1.5.1.3
   7,8-Dihydrofolate + H+ + NADPH <-> NADP+ + 5,6,7,8-Tetrahydrofolate  (cytosol)
   Genes: k141_31_458 or k141_31_459 or k141_8_48

6. 1-deoxy-D-xylulose 5-phosphate synthase (DXPS), EC 2.2.1.7
   Glyceraldehyde 3-phosphate + H+ + Pyruvate -> CO2 + 1-deoxy-D-xylulose 5-phosphate  (cytosol)
   Genes: k141_27_49

7. 1-deoxy-D-xylulose reductoisomerase (DXPRIi), EC 1.1.1.267
   1-deoxy-D-xylulose 5-phosphate + H+ + NADPH -> 2-C-methyl-D-erythritol 4-phosphate + NADP+  (cytosol)
   Genes: k141_17_14

8. 2-C-methyl-D-erythritol 4-phosphate cytidylyltransferase (MEPCT), EC 2.7.7.60
   2-C-methyl-D-erythritol 4-phosphate + CTP + H+ -> 4-(cytidine 5'-diphospho)-2-C-methyl-D-erythritol + Diphosphate  (cytosol)
   Genes: k141_31_328

9. 4-(cytidine 5'-diphospho)-2-C-methyl-D-erythritol kinase (CDPMEK), EC 2.7.1.148
   4-(cytidine 5'-diphospho)-2-C-methyl-D-erythritol + ATP -> 2-phospho-4-(cytidine 5'-diphospho)-2-C-methyl-D-erythritol + ADP + H+  (cytosol)
   Genes: k141_31_6

10. 2-C-methyl-D-erythritol 2,4-cyclodiphosphate synthase (MECDPS), EC 4.6.1.12
   2-phospho-4-(cytidine 5'-diphospho)-2-C-methyl-D-erythritol -> 2-C-methyl-D-erythritol 2,4-cyclodiphosphate + CMP  (cytosol)
   Genes: k141_10_45

11. 2C-methyl-D-erythritol 2,4 cyclodiphosphate dehydratase (MECDPDH2)
   2-C-methyl-D-erythritol 2,4-cyclodiphosphate + NADH -> 1-hydroxy-2-methyl-2-(E)-butenyl 4-diphosphate + H2O + NAD+  (cytosol)
   Genes: k141_17_15

12. 1-hydroxy-2-methyl-2-(E)-butenyl 4-diphosphate reductase (dmpp) (DMPPS), EC 1.17.1.2
   1-hydroxy-2-methyl-2-(E)-butenyl 4-diphosphate + H+ + NADH -> Dimethylallyl diphosphate + H2O + NAD+  (cytosol)
   Genes: k141_10_50 or k141_33_139

13. Dimethylallyltranstransferase (DMATT), EC 2.5.1.1
   Dimethylallyl diphosphate + Isopentenyl diphosphate -> Geranyl diphosphate + Diphosphate  (cytosol)
   Genes: k141_33_81

14. Geranyltranstransferase (GRTT), EC 2.5.1.10
   Geranyl diphosphate + Isopentenyl diphosphate -> Farnesyl diphosphate + Diphosphate  (cytosol)
   Genes: k141_17_18 or k141_33_81

15. Octaprenyl pyrophosphate synthase (OCTDPS), EC 2.5.1.90
   Farnesyl diphosphate + 5 Isopentenyl diphosphate -> All-trans-Octaprenyl diphosphate + 5 Diphosphate  (cytosol)
   Genes: k141_33_81

16. 1,4-dihydroxy-2-naphthoate octaprenyltransferase (DHNAOT)
   1,4-Dihydroxy-2-naphthoate + All-trans-Octaprenyl diphosphate -> 2-Demethylmenaquinone 8 + CO2 + H+ + Diphosphate  (cytosol)
   Genes: k141_31_447

17. S-adenosylmethione:2-demethylmenaquinone methyltransferase (AMMQT8_2)
   2-Demethylmenaquinone 8 + S-Adenosyl-L-methionine -> S-Adenosyl-L-homocysteine + H+ + Menaquinone 8  (cytosol)

18. 1,4-dihydroxy-2-naphthoate octaprenyltransferase (DHNAOT4), EC 2.5.1.74
   1,4-Dihydroxy-2-naphthoate + H+ + All-trans-Octaprenyl diphosphate -> 2-Demethylmenaquinol 8 + CO2 + Diphosphate  (cytosol)
   Genes: k141_31_447

19. Hydroxybenzoate octaprenyltransferase (HBZOPT), EC 2.5.1.39
   4-Hydroxybenzoate + All-trans-Octaprenyl diphosphate -> 3-Octaprenyl-4-hydroxybenzoate + Diphosphate  (cytosol)

20. Octaprenyl-hydroxybenzoate decarboxylase (OPHBDC), EC 4.1.1.98
   3-Octaprenyl-4-hydroxybenzoate + H+ -> 2-Octaprenylphenol + CO2  (cytosol)

21. 2-Octaprenylphenol hydroxylase (OPHHX)
   2-Octaprenylphenol + 0.5 O2 -> 2-Octaprenyl-6-hydroxyphenol  (cytosol)
   Genes: k141_31_174

22. Undecaprenyl diphosphate synthase (UDCPDPS), EC 2.5.1.31
   Farnesyl diphosphate + 8 Isopentenyl diphosphate + H+ -> 8 Diphosphate + Undecaprenyl diphosphate  (cytosol)
   Genes: k141_17_18 or (k141_17_18 and k141_33_81)

23. 1-hydroxy-2-methyl-2-(E)-butenyl 4-diphosphate reductase (ipdp) (IPDPS), EC 1.17.1.2
   1-hydroxy-2-methyl-2-(E)-butenyl 4-diphosphate + H+ + NADH -> H2O + Isopentenyl diphosphate + NAD+  (cytosol)
   Genes: k141_10_50 or k141_33_139

24. Thiazole phosphate synthesis (THZPSN)
   ATP + L-Cysteine + 1-deoxy-D-xylulose 5-phosphate + L-Tyrosine -> 4-Hydroxy-benzyl alcohol + 4-Methyl-5-(2-phosphoethyl)-thiazole + L-Alanine + AMP + CO2 + H2O + H+ + Diphosphate  (cytosol)
   Genes: k141_10_109 or k141_31_127 or k141_31_128 or (k141_10_109 and k141_31_128) or (k141_10_109 and k141_31_127 and k141_31_129)

25. Thiamine-phosphate diphosphorylase (TMPPP), EC 2.5.1.3
   2-Methyl-4-amino-5-hydroxymethylpyrimidine diphosphate + 4-Methyl-5-(2-phosphoethyl)-thiazole + H+ -> Diphosphate + Thiamin monophosphate  (cytosol)
   Genes: k141_10_170 or k141_17_26

26. Thiamine-phosphate kinase (TMPK), EC 2.7.4.16
   ATP + Thiamin monophosphate -> ADP + Thiamine diphosphate  (cytosol)

27. Thiamin pyrophosphatase (TDP), EC 3.6.1.-, 3.6.1.15
   H2O + Thiamine diphosphate -> H+ + Phosphate + Thiamin monophosphate  (cytosol)
   Genes: k141_31_287

28. Alanine transaminase (ALATA_L2)
   L-Alanine + Pyridoxal 5'-phosphate -> Pyridoxamine 5'-phosphate + Pyruvate  (cytosol)
   Genes: k141_22_133

29. Hypothetical enyme (HYPOE), EC 3.1.3.74
   H2O + Pyridoxamine 5'-phosphate -> Phosphate + Pyridoxamine  (cytosol)

30. Pyridoxamine kinase (PYDAMK), EC 2.7.1.35
   ATP + Pyridoxamine -> ADP + H+ + Pyridoxamine 5'-phosphate  (cytosol)
   Genes: k141_27_146

31. Glutamyl-tRNA synthetase (GLUTRS), EC 6.1.1.17, 6.1.1.24
   ATP + L-Glutamate + TRNA (Glu) -> AMP + L-Glutamyl-tRNA(Glu) + Diphosphate  (cytosol)
   Genes: k141_31_238

32. Glutamyl-tRNA reductase (GLUTRR), EC 1.2.1.70
   L-Glutamyl-tRNA(Glu) + H+ + NADPH -> L-Glutamate 1-semialdehyde + NADP+ + TRNA (Glu)  (cytosol)

33. Glutamate-1-semialdehyde aminotransferase (G1SAT), EC 5.4.3.8
   L-Glutamate 1-semialdehyde <-> 5-Amino-4-oxopentanoate  (cytosol)
   Genes: k141_31_437

34. Porphobilinogen synthase (PPBNGS), EC 4.2.1.24
   2 5-Amino-4-oxopentanoate -> 2 H2O + H+ + Porphobilinogen  (cytosol)

35. Hydroxymethylbilane synthase (HMBS), EC 2.5.1.61, 4.3.1.8
   H2O + 4 Porphobilinogen -> Hydroxymethylbilane + 4 Ammonium  (cytosol)

36. Uroporphyrinogen-III synthase (UPP3S), EC 4.2.1.75
   Hydroxymethylbilane -> H2O + Uroporphyrinogen III  (cytosol)

37. Uroporphyrinogen decarboxylase (uroporphyrinogen III) (UPPDC1), EC 4.1.1.37
   4 H+ + Uroporphyrinogen III -> 4 CO2 + Coproporphyrinogen III  (cytosol)

38. Coproporphyrinogen oxidase (O2 required) (CPPPGO), EC 1.3.3.3
   Coproporphyrinogen III + 2 H+ + O2 -> 2 CO2 + 2 H2O + Protoporphyrinogen IX  (cytosol)
   Genes: k141_10_147

39. Protoporphyrinogen oxidase (aerobic) (PPPGO), EC 1.3.3.4
   1.5 O2 + Protoporphyrinogen IX -> 3 H2O + Protoporphyrin  (cytosol)

40. Ferrochelatase (FCLT), EC 4.99.1.1
   Fe2+ + Protoporphyrin -> 2 H+ + Protoheme  (cytosol)

41. Oxygen Independent coproporphyrinogen-III oxidase (CPPPGO2), EC 1.3.98.3, 1.3.99.22
   2 S-Adenosyl-L-methionine + Coproporphyrinogen III -> 2 CO2 + 2 5'-Deoxyadenosine + 2 L-Methionine + Protoporphyrinogen IX  (cytosol)
   Genes: k141_10_147

42. 5'-deoxyadenosine nuclosidase (5DOAN)
   5'-Deoxyadenosine + H2O -> 5'-deoxyribose + Adenine  (cytosol)

43. Pyridoxal 5-phosphate synthase (PYDXS), EC 4.3.3.6
   Glyceraldehyde 3-phosphate + L-Glutamine + D-Ribulose 5-phosphate <-> L-Glutamate + 3 H2O + H+ + Phosphate + Pyridoxal 5'-phosphate  (cytosol)
   Genes: k141_34_72 or (k141_34_72 and k141_34_73)

44. D-alanine transaminase (ALATA_D2)
   D-Alanine + Pyridoxal 5'-phosphate -> Pyridoxamine 5'-phosphate + Pyruvate  (cytosol)
   Genes: k141_22_133

45. Pyridoxal 5-phosphate phosphatase (PYDXPP), EC 3.1.3.74
   H2O + Pyridoxal 5'-phosphate -> Phosphate + Pyridoxal  (cytosol)

46. 4-amino-2-methyl-5-phosphomethylpyrimidine synthetase (AMPMS2)
   5-amino-1-(5-phospho-D-ribosyl)imidazole + H2O + NAD+ -> 4-Amino-2-methyl-5-phosphomethylpyrimidine + 2 Formate + 3 H+ + NADH  (cytosol)
   Genes: k141_10_170

47. Phosphomethylpyrimidine kinase (PMPK), EC 2.7.4.7
   4-Amino-2-methyl-5-phosphomethylpyrimidine + ATP -> 2-Methyl-4-amino-5-hydroxymethylpyrimidine diphosphate + ADP  (cytosol)
   Genes: k141_17_26 or k141_27_146

48. 5-amino-6-(5-phosphoribosylamino)uracil reductase (APRAUR), EC 1.1.1.193
   5-Amino-6-(5'-phosphoribosylamino)uracil + H+ + NADPH -> 5-Amino-6-(5'-phosphoribitylamino)uracil + NADP+  (cytosol)
   Genes: k141_8_41

49. Pyrimidine phosphatase (PMDPHT), EC 3.1.3.-, 3.1.3.104
   5-Amino-6-(5'-phosphoribitylamino)uracil + H2O -> 4-(1-D-Ribitylamino)-5-aminouracil + Phosphate  (cytosol)
   Genes: k141_33_63

50. Riboflavin synthase (RBFSa), EC 2.5.1.78, 2.5.1.9
   4-(1-D-Ribitylamino)-5-aminouracil + 3,4-dihydroxy-2-butanone 4-phosphate -> 6,7-Dimethyl-8-(1-D-ribityl)lumazine + 2 H2O + Phosphate  (cytosol)

51. Riboflavin synthase (RBFSb), EC 2.5.1.9
   2 6,7-Dimethyl-8-(1-D-ribityl)lumazine -> 4-(1-D-Ribitylamino)-5-aminouracil + Riboflavin C17H20N4O6  (cytosol)

52. Riboflavin kinase (RBFK), EC 2.7.1.26
   ATP + Riboflavin C17H20N4O6 -> ADP + FMN C17H19N4O9P + H+  (cytosol)
   Genes: k141_31_418

53. FMN adenylyltransferase (FMNAT), EC 2.7.7.2
   ATP + FMN C17H19N4O9P + H+ -> FAD + Diphosphate  (cytosol)
   Genes: k141_31_418

54. 3,4-Dihydroxy-2-butanone-4-phosphate synthase (DB4PS), EC 4.1.99.12
   D-Ribulose 5-phosphate -> 3,4-dihydroxy-2-butanone 4-phosphate + Formate  (cytosol)

55. Erythrose 4-phosphate dehydrogenase (E4PD), EC 1.2.1.72
   D-Erythrose 4-phosphate + H2O + NAD+ <-> 4-Phospho-D-erythronate + 2 H+ + NADH  (cytosol)
   Genes: k141_33_137

56. Erythronate 4-phosphate (4per) dehydrogenase (PERD), EC 1.1.1.290
   4-Phospho-D-erythronate + NAD+ <-> H+ + NADH + 2-Oxo-3-hydroxy-4-phosphobutanoate  (cytosol)
   Genes: k141_31_366 or k141_33_169

57. R01195 (FPRA)
   Reduced ferredoxin + H+ + NADP+ -> Oxidized ferredoxin + NADPH  (cytosol)
   Genes: k141_31_80

58. GDP diphosphokinase (GDPDPK), EC 2.7.6.5
   ATP + GDP -> AMP + H+ + Guanosine 3',5'-bis(diphosphate)  (cytosol)
   Genes: k141_33_67 or k141_33_97

59. Guanosine-3',5'-bis(diphosphate) 3'-diphosphatase (PPGPPDP), EC 3.1.7.2
   H2O + Guanosine 3',5'-bis(diphosphate) -> GDP + Diphosphate  (cytosol)
   Genes: k141_33_67 or k141_33_97

60. Glutathione oxidoreductase (GTHOr), EC 1.8.1.7
   Oxidized glutathione + H+ + NADPH <-> 2 Reduced glutathione + NADP+  (cytosol)

61. Glutathione hydralase (periplasmic) (GTHRDHpp), EC 3.4.19.13
   Reduced glutathione + H2O -> Cys Gly + L-Glutamate  (periplasm)

62. GTP cyclohydrolase I (GTPCI), EC 3.5.4.16
   GTP + H2O -> 2-Amino-4-hydroxy-6-(erythro-1,2,3-trihydroxypropyl)dihydropteridine triphosphate + Formate + H+  (cytosol)
   Genes: k141_8_49

63. Dihydroneopterin triphosphate pyrophosphatase (DNTPPA), EC 3.6.1.67
   2-Amino-4-hydroxy-6-(erythro-1,2,3-trihydroxypropyl)dihydropteridine triphosphate + H2O -> Dihydroneopterin monophosphate + H+ + Diphosphate  (cytosol)
   Genes: k141_14_7 or k141_27_19 or k141_30_2 or k141_7_5

64. Dihydroneopterin monophosphate dephosphorylase (DNMPPA), EC 3.6.1.-
   Dihydroneopterin monophosphate + H2O -> Dihydroneopterin + Phosphate  (cytosol)
   Genes: k141_14_7 or k141_27_19 or k141_30_2 or k141_37_6

65. Dihydroneopterin aldolase reversible (DHNPA2r), EC 4.1.2.25
   Dihydroneopterin <-> 6-hydroxymethyl dihydropterin + Glycolaldehyde  (cytosol)
   Genes: k141_8_47

66. 6-hydroxymethyl-dihydropterin pyrophosphokinase (HPPK2), EC 2.7.6.3
   6-hydroxymethyl dihydropterin + ATP -> 6-hydroxymethyl-dihydropterin pyrophosphate + AMP + H+  (cytosol)
   Genes: k141_8_47 or k141_8_48

67. GTP diphosphokinase (GTPDPK), EC 2.7.6.5
   ATP + GTP -> AMP + Guanosine 3'-diphosphate 5'-triphosphate + H+  (cytosol)
   Genes: k141_33_67 or k141_33_97

68. Guanosine 3'-diphosphate 5'-triphosphate 3'-diphosphatase (GDPTPDP), EC 3.1.7.2
   Guanosine 3'-diphosphate 5'-triphosphate + H2O -> GTP + Diphosphate  (cytosol)
   Genes: k141_33_67

69. Guanosine-5'-triphosphate,3'-diphosphate diphosphatase (GTPDPDP), EC 3.6.1.11, 3.6.1.40
   Guanosine 3'-diphosphate 5'-triphosphate + H2O -> H+ + Phosphate + Guanosine 3',5'-bis(diphosphate)  (cytosol)
   Genes: k141_10_23

70. Hydroxyethylthiazole kinase (HETZK), EC 2.7.1.50
   4-Methyl-5-(2-hydroxyethyl)-thiazole + ATP -> 4-Methyl-5-(2-phosphoethyl)-thiazole + ADP + H+  (cytosol)
   Genes: k141_17_28

71. Hydroxymethylpyrimidine kinase (ATP) (HMPK1), EC 2.7.1.49
   4-Amino-5-hydroxymethyl-2-methylpyrimidine + ATP -> 4-Amino-2-methyl-5-phosphomethylpyrimidine + ADP + H+  (cytosol)
   Genes: k141_17_26

72. Isochorismate synthase (ICHORS), EC 5.4.4.2
   Chorismate <-> Isochorismate  (cytosol)

73. Lipoyl-adenylate protein ligase (LIPAMPL)
   Lipoyl-AMP -> AMP + Lipoate (protein bound)  (cytosol)
   Genes: k141_6_52

74. L threonine kinase (LTHRK), EC 2.7.1.177
   ATP + L-Threonine -> ADP + H+ + L-Threonine O-3-phosphate  (cytosol)
   Genes: k141_31_62

75. L threonine phosphate decarboxylase (THRPDC), EC 4.1.1.81
   H+ + L-Threonine O-3-phosphate -> D-1-Aminopropan-2-ol O-phosphate + CO2  (cytosol)
   Genes: k141_31_24

76. NAD diphosphatase (NADDP), EC 3.6.1.22, 3.6.1.9
   H2O + NAD+ -> AMP + 2 H+ + NMN  (cytosol)
   Genes: k141_33_22 or k141_6_46

77. Nicotinamide-nucleotide adenylyltransferase (NMNAT), EC 2.7.7.1, 2.7.7.18
   ATP + H+ + NMN -> NAD+ + Diphosphate  (cytosol)
   Genes: k141_22_130

78. NAD kinase (NADK), EC 2.7.1.23
   ATP + NAD+ -> ADP + H+ + NADP+  (cytosol)
   Genes: k141_22_153

79. NAD synthase (nh3) (NADS1), EC 6.3.1.5, 6.3.5.1
   ATP + Deamino-NAD+ + Ammonium -> AMP + H+ + NAD+ + Diphosphate  (cytosol)
   Genes: k141_33_57

80. Nicotinamidase (NNAM), EC 3.5.1.19
   H2O + Nicotinamide -> Nicotinate + Ammonium  (cytosol)
   Genes: k141_22_48

81. Nicotinic acid mononucleotide pyrophosphorylase (NAMNPP), EC 6.3.4.21
   ATP + H2O + Nicotinate + 5-Phospho-alpha-D-ribose 1-diphosphate -> ADP + Nicotinate D-ribonucleotide + Phosphate + Diphosphate  (cytosol)
   Genes: k141_31_289

82. PDBL_3
   Dihydroxyacetone phosphate + L-Glutamine + D-Ribulose 5-phosphate -> L-Glutamate + 3 H2O + H+ + Phosphate + Pyridoxal 5'-phosphate  (cytosol)
   Genes: k141_34_72 and k141_34_73

83. PDBL_4
   Dihydroxyacetone phosphate + L-Glutamine + Alpha-D-Ribose 5-phosphate -> L-Glutamate + 3 H2O + H+ + Phosphate + Pyridoxal 5'-phosphate  (cytosol)
   Genes: k141_34_72 and k141_34_73

84. O-succinylbenzoate-CoA synthase (SUCBZS), EC 4.2.1.113
   2-Succinyl-6-hydroxy-2,4-cyclohexadiene-1-carboxylate -> H2O + O-Succinylbenzoate  (cytosol)

85. O-succinylbenzoate-CoA ligase (SUCBZL), EC 6.2.1.26
   ATP + CoA + O-Succinylbenzoate -> AMP + Diphosphate + O-Succinylbenzoyl-CoA  (cytosol)
   Genes: k141_22_4

86. Naphthoate synthase (NPHS), EC 4.1.3.36
   O-Succinylbenzoyl-CoA -> CoA + 1,4-Dihydroxy-2-naphthoate  (cytosol)

87. Tyrosine lyase (TYRL), EC 4.1.99.19
   S-Adenosyl-L-methionine + NADPH + L-Tyrosine -> P-Cresol + 5'-Deoxyadenosine + Dehydroglycine + H+ + L-Methionine + NADP+  (cytosol)
   Genes: k141_31_127

88. Aspartate 1-decarboxylase (ASP1DC), EC 4.1.1.11, 4.1.1.15
   L-Aspartate + H+ -> Beta-Alanine + CO2  (cytosol)

89. Pantothenate synthase (PANTS), EC 6.3.2.1
   Beta-Alanine + ATP + (R)-Pantoate -> AMP + H+ + (R)-Pantothenate + Diphosphate  (cytosol)
   Genes: k141_22_90

90. Pantothenate kinase (PNTK), EC 2.7.1.33
   ATP + (R)-Pantothenate -> D-4'-Phosphopantothenate + ADP + H+  (cytosol)
   Genes: k141_27_9

91. Phosphopantothenate-cysteine ligase (PPNCL2), EC 6.3.2.5
   D-4'-Phosphopantothenate + CTP + L-Cysteine -> N-((R)-4-Phosphopantothenoyl)-L-cysteine + CMP + H+ + Diphosphate  (cytosol)
   Genes: k141_27_10

92. Phosphopantothenoylcysteine decarboxylase (PPCDC), EC 4.1.1.36
   N-((R)-4-Phosphopantothenoyl)-L-cysteine + H+ -> CO2 + Pantetheine 4'-phosphate  (cytosol)
   Genes: k141_27_10

93. Pantetheine-phosphate adenylyltransferase (PTPATi), EC 2.7.7.3
   ATP + H+ + Pantetheine 4'-phosphate -> Dephospho-CoA + Diphosphate  (cytosol)
   Genes: k141_10_51 or k141_31_283

94. Dephospho-CoA kinase (DPCOAK), EC 2.7.1.24
   ATP + Dephospho-CoA -> ADP + CoA + H+  (cytosol)
   Genes: k141_10_51

95. 3-methyl-2-oxobutanoate hydroxymethyltransferase (MOHMT), EC 2.1.2.11
   3-Methyl-2-oxobutanoate + H2O + 5,10-Methylenetetrahydrofolate -> 2-Dehydropantoate + 5,6,7,8-Tetrahydrofolate  (cytosol)

96. 2-dehydropantoate 2-reductase (DPR), EC 1.1.1.169
   2-Dehydropantoate + H+ + NADPH -> NADP+ + (R)-Pantoate  (cytosol)
   Genes: k141_27_34 or k141_31_105 or k141_31_106

97. Quinolinate synthase (QULNS), EC 2.5.1.72
   Dihydroxyacetone phosphate + Iminoaspartate -> 2 H2O + Phosphate + Quinolinate  (cytosol)

98. Nicotinate-nucleotide diphosphorylase (carboxylating) (NNDPR), EC 2.4.2.19
   2 H+ + 5-Phospho-alpha-D-ribose 1-diphosphate + Quinolinate -> CO2 + Nicotinate D-ribonucleotide + Diphosphate  (cytosol)

99. 4-Hydroxy-L-threonine kinase (4HTHRK), EC 2.7.1
   4-Hydroxy-L-threonine + ATP -> ADP + H+ + O-Phospho-4-hydroxy-L-threonine  (cytosol)

100. 4-Hydroxy-L-threonine synthase (4HTHRS), EC 4.2.3.1
   H2O + O-Phospho-4-hydroxy-L-threonine -> 4-Hydroxy-L-threonine + Phosphate  (cytosol)
   Genes: k141_22_134

101. Pyridoxine 5-phosphate phosphatase (PDXPP), EC 3.1.3.74
   H2O + Pyridoxine 5'-phosphate -> Phosphate + Pyridoxine  (cytosol)

102. Pyridoxine kinase (PYDXNK), EC 2.7.1.35
   ATP + Pyridoxine -> ADP + H+ + Pyridoxine 5'-phosphate  (cytosol)
   Genes: k141_27_146